# De Novo Triacylglycerol Biosynthesis TG(i-22:0/i-16:0/i-16:0) (SMP0104343, PW105383)

Organism: Mus musculus
Category: Metabolic
Propagated by homology from PW043143

## Summary
A triglyceride (TG, triacylglycerol, TAG, or triacylglyceride) is an ester derived from glycerol and three fatty acids. Triglycerides are the main constituents of body fat in humans and other animals, as well as vegetable fat. They are also present in the blood to enable the bidirectional transference of adipose fat and blood glucose from the liver, and are a major component of human skin oils (Wikipedia). De novo biosynthesis of triglycerides is also known as the phosphatidic acid pathway, and it is mainly associated with the liver and adipose tissue. All membrane-localized enzymes are coloured dark green in the image. First, dihydroxyacetone phosphate (or glycerone phosphate) from glycolysis is used by the cytosolic enzyme glycerol-3-phosphate dehydrogenase [NAD(+)] to synthesize sn-glycerol 3-phosphate. Second, the mitochondrial outer membrane enzyme glycerol-3-phosphate acyltransferase esterifies an acyl-group to the sn-1 position of sn-glycerol 3-phosphate to form 1-acyl-sn-glycerol 3-phosphate (lysophosphatidic acid or LPA). The next three steps are localized to the endoplasmic reticulum membrane. The enzyme 1-acyl-sn-glycerol-3-phosphate acyltransferase converts LPA into phosphatidic acid (1,2-diacyl-sn-glycerol 3-phosphate) by esterifying an acyl-group to the sn-2 position of the glycerol backbone. Next, magnesium-dependent phosphatidate phosphatase catalyzes the conversion of phosphatidic acid into diacylglycerol. Last, the enzyme diacylglycerol O-acyltransferase synthesizes triacylglycerol from diacylglycerol and a fatty acyl-CoA.

## Proteins
Diacylglycerol O-acyltransferase 1 (Dgat1, Q9Z2A7); Glycerol-3-phosphate acyltransferase 1, mitochondrial (Gpam, Q61586); Phosphatidate phosphatase LPIN1 (Lpin1, Q91ZP3); 1-acyl-sn-glycerol-3-phosphate acyltransferase beta (Agpat2, Q8K3K7); Glycerol-3-phosphate dehydrogenase [NAD(+)], cytoplasmic (Gpd1, P13707)

## Metabolites
Coenzyme A; DG(i-22:0/i-16:0/0:0); Dihydroxyacetone phosphate; Glycerol 3-phosphate; Hydrogen Ion; Isodocosanoyl-CoA; Isohexadecanoyl-CoA; LPA(i-22:0/0:0); NAD; NADH; PA(i-22:0/i-16:0); Phosphate; TG(i-22:0/i-16:0/i-16:0); Water

## Reactions and transport
1. NADH + Dihydroxyacetone phosphate + Hydrogen Ion => NAD + Glycerol 3-phosphate; catalysed by Glycerol-3-phosphate dehydrogenase [NAD(+)], cytoplasmic (Gpd1)
2. Isodocosanoyl-CoA + Glycerol 3-phosphate => Coenzyme A + LPA(i-22:0/0:0); catalysed by Glycerol-3-phosphate acyltransferase 1, mitochondrial (Gpam)
3. Transport: LPA(i-22:0/0:0) [Mitochondrial Outer Membrane] => LPA(i-22:0/0:0) [Endoplasmic Reticulum Membrane]
4. Isohexadecanoyl-CoA + LPA(i-22:0/0:0) => Coenzyme A + PA(i-22:0/i-16:0); catalysed by 1-acyl-sn-glycerol-3-phosphate acyltransferase beta (Agpat2)
5. PA(i-22:0/i-16:0) + Water => Phosphate + DG(i-22:0/i-16:0/0:0); catalysed by Phosphatidate phosphatase LPIN1 (Lpin1)
6. Isohexadecanoyl-CoA + DG(i-22:0/i-16:0/0:0) => Coenzyme A + TG(i-22:0/i-16:0/i-16:0); catalysed by Diacylglycerol O-acyltransferase 1 (Dgat1)

## Linked pathways
Glycolysis via Dihydroxyacetone phosphate

## References
PMID 8944226